One subsystem of M_Bacteroides_thetaiotaomicron_VPI_5482 (IdunBurgos/SteadierCom-Case-Studies), a genome-scale metabolic model of Bacteroides thetaiotaomicron: 4 reactions and 5 genes.
The model file names no subsystems; reactions are grouped by the subsystem or pathway that their identifiers have in BiGG, VMH, KEGG or MetaCyc, so a group may be only a fragment of its pathway.

1. L,L-diaminopimelate aminotransferase, EC 2.6.1.83
   LL-2,6-Diaminoheptanedioate + 2-Oxoglutarate <-> L-glutamate + Water + proton + 2,3,4,5-Tetrahydrodipicolinate  (cytoplasm)
   Genes: 6666666.58896.peg.573
   MetaNetX MNXR33992

2. 4-hydroxy-tetrahydrodipicolinate reductase
   4-hydroxy-tetrahydrodipicolinate + proton + Nicotinamide adenine dinucleotide - reduced <-> Water + Nicotinamide adenine dinucleotide + 2,3,4,5-Tetrahydrodipicolinate  (cytoplasm)
   Genes: 226186.12.3387.peg

3. 4-hydroxy-tetrahydrodipicolinate synthase
   L-Aspartate 4-semialdehyde + Pyruvate <-> 4-hydroxy-tetrahydrodipicolinate + Water + proton  (cytoplasm)
   Genes: 226186.12.2861.peg or 226186.12.907.peg

4. L-2-Amino-6-oxopimelate conversion to 2,3,4,5-Tetrahydrodipicolinate (spontaneous)
   L-2-Amino-6-oxopimelate -> Water + proton + 2,3,4,5-Tetrahydrodipicolinate  (cytoplasm)
   Genes: 226186.12.547_12.peg
   MetaNetX MNXR15641

Subsystem: Lysine metabolism